One subsystem of Cryptococcus_gattii_wm276_gca_000185945.ASM18594v1-O--164.20841096253662 (zoey-rw/soil_microbe_GEMs), a genome-scale metabolic model of Cryptococcus gattii WM276: 6 reactions and 5 genes.
The model file names no subsystems; reactions are grouped by the subsystem or pathway that their identifiers have in BiGG, VMH, KEGG or MetaCyc, so a group may be only a fragment of its pathway.

- 5-methyltetrahydrofolate(2-) + NAD(1-) <=> H+ + (6R)-5,10-methylenetetrahydrofolate(2-) + NADH(2-) in the cytosol. 5-methyltetrahydrofolate:NAD+ oxidoreductase (1.5.1.20), encoded by ADV21620 or ADV19914.
- (6R)-5,10-methylenetetrahydrofolate(2-) + NAD(1-) <=> (6R)-5,10-methenyltetrahydrofolate + NADH(2-) in the cytosol. 5.10-methylenetetrahydrofolate:NAD+ oxidoreductase (1.5.1.15), encoded by ADV22843.
- 10-formyltetrahydrofolate(2-) + H+ <=> H2O + (6R)-5,10-methenyltetrahydrofolate in the cytosol. 5.10-Methenyltetrahydrofolate 5-hydrolase (decyclizing) (3.5.4.9), encoded by ADV23699.
- NAD(1-) + (6S)-5,6,7,8-tetrahydrofolate <=> dihydrofolate(2-) + H+ + NADH(2-) in the cytosol. 5.6.7.8-tetrahydrofolate:NAD+ oxidoreductase (1.5.1.3), encoded by ADV20752.
- dihydrofolate(2-) + NAD(1-) <=> folate(2-) + H+ + NADH(2-) in the mitochondrion. dihydrofolate:NAD+ oxidoreductase (1.5.1.3), encoded by ADV20752.
- 10-formyltetrahydrofolate(2-) + H+ <=> H2O + (6R)-5,10-methenyltetrahydrofolate in the mitochondrion. 5.10-Methenyltetrahydrofolate 5-hydrolase (decyclizing) (3.5.4.9), encoded by ADV23699.

Genes: ADV22843, ADV21620, ADV19914, ADV20752, ADV23699

Subsystem: One carbon pool by folate